Synthesis and degradation of ketone bodies in Anaeromyxobacter sp. (strain K)
Subsystem of Path2Models BMID000000141492, a genome-scale metabolic model of Anaeromyxobacter sp. (strain K). It holds 3 reactions and 5 genes.
The model assigns no subsystems; reactions are grouped by the KEGG pathway of their KEGG reaction, so a group may be only a fragment of its pathway. Arrows are two-way because the pipeline did not curate directions.

- acetoacetate + succinyl-CoA(5-) <-> acetoacetyl-CoA(4-) + succinate(2-) in the intracellular. succinyl-CoA:acetoacetate CoA-transferase (EC 2.8.3.5), encoded by AnaeK_1500 or AnaeK_1501.
- CoA + acetoacetyl-CoA(4-) <-> 2 acetyl-CoA(4-) in the intracellular. Acetyl-CoA:acetyl-CoA C-acetyltransferase (EC 2.3.1.16, 2.3.1.9), encoded by AnaeK_0068 or AnaeK_1499.
- acetoacetate + acetyl-CoA(4-) <-> (3S)-3-hydroxy-3-methylglutaryl-CoA(5-) in the intracellular. (S)-3-hydroxy-3-methylglutaryl-CoA acetoacetate-lyase (acetyl-CoA-forming) (EC 4.1.3.4), encoded by AnaeK_2214.